Pyruvate metabolism in Enterococcus casseliflavus ATCC 12755
Subsystem of AGORA 1.03 Enterococcus casseliflavus ATCC 12755, a genome-scale metabolic model of Enterococcus casseliflavus ATCC 12755. It holds 19 reactions and 29 genes.

- acetate + ATP ⇌ Acetyl phosphate + ADP in the cytosol. acetate kinase (EC 2.7.2.1, 2.7.2.15), encoded by g.3600.peg.2468.
- Acetyl-CoA + phosphate ⇌ Acetyl phosphate + CoA in the cytosol. phosphotransacetylase (EC 2.3.1.8), encoded by g.3600.peg.2348.
- D-Glyceraldehyde + H+ + NADH ⇌ Glycerol + NAD+ in the cytosol. alcohol dehydrogenase (glycerol) (EC 1.1.1.21, 1.1.1.72), encoded by g.3600.peg.1726 or g.3600.peg.33 or g.3600.peg.165 or g.3600.peg.1939 or g.3600.peg.2552.
- butanol + NAD+ ⇌ Butanal + H+ + NADH in the cytosol. alcohol dehydrogenase (butanol) (EC 1.1.1, 1.1.1.-), encoded by unknown gene and g.3600.peg.98.
- glycerone + Phosphoenolpyruvate → Dihydroxyacetone phosphate + pyruvate in the cytosol. Dihydroxyacetone phosphotransferase (EC 2.7.1.121), encoded by g.3600.peg.470 or g.3600.peg.470 or g.3600.peg.38 or g.3600.peg.82.
- Dihydroxyacetone phosphate → methylglyoxal + phosphate in the cytosol. Methylglyoxal Synthase (EC 4.2.3.3), encoded by g.3600.peg.246.
- Reduced glutathione + methylglyoxal → (R)-S-lactoylglutathionate(1-) in the cytosol. Lactoylglutathione Lyase (EC 4.4.1.5), encoded by g.3600.peg.2278.
- H2O + (R)-S-lactoylglutathionate(1-) → Reduced glutathione + H+ + (R)-lactate in the cytosol. Hydroxyacylglutathione Hydrolase (EC 3.1.2.6), encoded by g.3600.peg.1980.
- 2 Ferricytochrome c + (S)-lactate ⇌ 2 Ferrocytochrome C + 2 H+ + pyruvate in the cytosol. L-Lactate dehydrogenase, reversible, encoded by g.3600.peg.1750 or g.3600.peg.2254.
- CoA + pyruvate → Acetyl-CoA + Formate in the cytosol. pyruvate formate lyase (EC 2.3.1.54), encoded by g.3600.peg.1774 or g.3600.peg.1895.
- acetaldehyde + CoA + NAD+ ⇌ Acetyl-CoA + H+ + NADH in the cytosol. acetaldehyde dehydrogenase (acetylating) (EC 1.2.1.10), encoded by g.3600.peg.33 or g.3600.peg.165.
- Acetyl-CoA + Carboxybiotin-carboxyl-carrier protein → Holocarboxylase (biotin covalent bound to Lys residue of apoC) + Malonyl-CoA in the cytosol. Acetyl-CoA:carbon-dioxide ligase (ADP-forming), encoded by g.3600.peg.716 and g.3600.peg.600.
- Acetyl-CoA + CO2 + Reduced ferredoxin ⇌ CoA + Oxidized ferredoxin + H+ + pyruvate in the cytosol. Pyruvate-flavodoxin oxidoreductase (EC 1.2.7.-), encoded by g.3600.peg.950.
- H+ + O2 + phosphate + pyruvate → Acetyl phosphate + CO2 + Hydrogen peroxide in the cytosol. pyruvate oxidase, encoded by g.3600.peg.1307.
- (S)-lactate → acetaldehyde + Formate in the cytosol. S lactate acetaldehyde lyase formate forming, irreversible, encoded by g.3600.peg.2629 or g.3600.peg.2749 or g.3600.peg.974.
- glycolaldehyde + H+ + NADH ⇌ 1,2-Ethanediol + NAD+ in the cytosol. Lactaldehyde reductase (glycolaldehyde), encoded by g.3600.peg.2482.
- (S)-lactate + Ubiquinone-8 → pyruvate + Ubiquinol-8 in the cytosol. L-Lactate dehydrogenase (ubiquinone) (EC 1.1.2.3), encoded by g.3600.peg.2254 or g.3600.peg.1750.
- (S)-lactate + Menaquinone 8 → Menaquinol 8 + pyruvate in the cytosol. L-Lactate dehydrogenase (menaquinone) (EC 1.1.2.3), encoded by g.3600.peg.1750 or g.3600.peg.2254.
- acetate + Diphosphate → Acetyl phosphate + phosphate in the cytosol. Pyrophosphate:acetate phosphotransferase, encoded by g.3600.peg.2639 or g.3600.peg.2234 or g.3600.peg.2596.